One subsystem of AGORA2 Enterococcus faecium HM1072, a genome-scale metabolic model of Enterococcus faecium HM1072, version 2.01: 15 reactions and 15 genes.

1. D-Fructose 1-Phosphate D-Glyceraldehyde-3-Phosphate-Lyase, EC 4.1.2.13
   D-Fructose 1-phosphate <-> Dihydroxyacetone phosphate + D-Glyceraldehyde  (cytosol)
   Genes: SSM_RS10090 or SSM_RS05920

2. Rhamnulose-1-phosphate aldolase, EC 4.1.2.19
   L-Rhamnulose 1-phosphate <-> Dihydroxyacetone phosphate + (S)-lactaldehyde  (cytosol)
   Genes: SSM_RS05080

3. Hexokinase (D-Mannose:ATP), EC 2.7.1.1, 2.7.1.7
   ATP + D-Mannose -> ADP + H+ + D-Mannose 6-phosphate  (cytosol)

4. Mannose-6-Phosphate Isomerase, EC 5.3.1.8
   D-Mannose 6-phosphate <-> D-Fructose 6-phosphate  (cytosol)
   Genes: SSM_RS07350

5. D-Fructose-6-phosphate D-erythrose-4-phosphate-lyase, EC 4.1.2.22
   D-Fructose 6-phosphate + phosphate -> Acetyl phosphate + D-Erythrose 4-phosphate + H2O  (cytosol)
   Genes: SSM_RS16825

6. mannitol-1-phosphate 5-dehydrogenase, EC 1.1.1.17
   D-Mannitol 1-phosphate + NAD+ <-> D-Fructose 6-phosphate + H+ + NADH  (cytosol)
   Genes: SSM_RS07390

7. sorbitol-6-phosphate dehydrogenase, EC 1.1.1.140
   NAD+ + D-Sorbitol 6-phosphate <-> D-Fructose 6-phosphate + H+ + NADH  (cytosol)
   Genes: SSM_RS15880

8. Phosphomannomutase, EC 5.4.2.8
   D-Mannose 1-phosphate <-> D-Mannose 6-phosphate  (cytosol)
   Genes: SSM_RS13160 or SSM_RS11365

9. Mannose-1-Phosphate Guanylyltransferase (GDP), EC 2.7.7.22
   GDP + H+ + D-Mannose 1-phosphate -> GDP-alpha-D-mannose(2-) + phosphate  (cytosol)
   Genes: SSM_RS11430

10. GDP-D-mannose:NAD+ 6-oxidoreductase, EC 1.1.1.132
   GDP-alpha-D-mannose(2-) + H2O + 2 NAD+ <-> GDP-D-mannuronate + 3 H+ + 2 NADH  (cytosol)
   Genes: SSM_RS11420

11. Alpha-galactosidase (EC 3.2.1.22)
   H2O + mannotriose (beta-1,4) <-> D-Galactose + Melibiose  (cytosol)
   Genes: SSM_RS16485

12. L-rhamnose isomerase, EC 5.3.1.14
   L-Rhamnose <-> L-Rhamnulose  (cytosol)
   Genes: SSM_RS05075

13. rhamnulokinase, EC 2.7.1.5
   ATP + L-Rhamnulose -> ADP + H+ + L-Rhamnulose 1-phosphate  (cytosol)
   Genes: SSM_RS05070

14. xylose isomerase, EC 5.3.1.5
   D-glucose <-> D-Fructose  (cytosol)
   Genes: SSM_RS08450

15. Hexokinase (D-Fructose:ATP), EC 2.7.1.1, 2.7.1.4
   ATP + D-Fructose -> ADP + D-Fructose 6-phosphate + H+  (cytosol)

Genes: SSM_RS11420, SSM_RS16825, SSM_RS10090, SSM_RS05920, SSM_RS07390, SSM_RS11430, SSM_RS07350, SSM_RS16485, SSM_RS13160, SSM_RS11365, SSM_RS05075, SSM_RS05070, SSM_RS05080, SSM_RS15880, SSM_RS08450

Subsystem: Fructose and mannose metabolism